iECP_1309 (pascalaldo/bigg_models_data): Reactions with no subsystem
Organism: an organism or community that the file does not name
22 reactions and 27 genes.

1. DsbC:glutathione thiotransferase
   protein disulfide isomerase II (oxidized) + 2 Reduced glutathione → protein disulfide isomerase II (reduced) + Oxidized glutathione  (periplasm)
   Genes: ECP_2886

2. DsbD reductase
   fused thiol:disulfide interchange protein (oxidized) + Reduced thioredoxin → fused thiol:disulfide interchange protein (reduced) + Oxidized thioredoxin  (cytosol)
   Genes: (ECP_4380 and ECP_2584) or (ECP_4380 and ECP_3973)

3. DsbG:glutathione thiotransferase
   periplasmic disulfide isomerase/thiol-disulphide oxidase (oxidized) + 2 Reduced glutathione → periplasmic disulfide isomerase/thiol-disulphide oxidase (reduced) + Oxidized glutathione  (periplasm)
   Genes: ECP_0637

4. glutaredoxin reductase, EC 1.8.4.2
   glutaredoxin (oxidized) + 2 Reduced glutathione → glutaredoxin (reduced) + Oxidized glutathione  (cytosol)
   Genes: ECP_1056 or ECP_3711 or ECP_1599 or ECP_0863

5. L-Lactate dehydrogenase (ubiquinone)
   L-Lactate + Ubiquinone-8 → Pyruvate + Ubiquinol-8  (cytosol)
   Genes: ECP_3706 or (ECP_0374 and ECP_0375 and ECP_0376)

6. L-Lactate dehydrogenase (menaquinone)
   L-Lactate + Menaquinone 8 → Menaquinol 8 + Pyruvate  (cytosol)
   Genes: ECP_3706 or (ECP_0374 and ECP_0375 and ECP_0376)

7. E. coli biomass objective function (iJO1366) - WT - with 53.95 GAM estimate
   0.000223 10-Formyltetrahydrofolate [cytosol] + 0.000223 2-Demethylmenaquinol 8 [cytosol] + 2.5e-05 [2Fe-2S] iron-sulfur cluster [cytosol] + 0.000248 [4Fe-4S] iron-sulfur cluster [cytosol] + 0.000223 5-Methyltetrahydrofolate [cytosol] + 0.000279 Acetyl-CoA [cytosol] + 0.000223 Adenosylcobalamin [cytosol] + 0.499149 L-Alanine [cytosol] + 0.000223 S-Adenosyl-L-methionine [cytosol] + 0.28742 L-Arginine [cytosol] + 0.234232 L-Asparagine [cytosol] + 0.234232 L-Aspartate [cytosol] + 54.12 ATP [cytosol] + 0.000116 bis-molybdopterin guanine dinucleotide [cytosol] + 2e-06 Biotin [cytosol] + 0.004952 Calcium [cytosol] + 0.000223 chorismate [cytosol] + 0.004952 Chloride [cytosol] + 0.002944 cardiolipin (tetrahexadecanoyl, n-C16:0) [periplasm] + 0.00229 cardiolipin (tetrahexadec-9-enoyl, n-C16:1) [periplasm] + 0.00118 cardiolipin (tetraoctadec-11-enoyl, n-C18:1) [periplasm] + 0.000168 CoA [cytosol] + 2.4e-05 Co2+ [cytosol] + 0.008151 core oligosaccharide lipid A [extracellular space] + 0.129799 CTP [cytosol] + 0.000674 Cu2+ [cytosol] + 0.088988 L-Cysteine [cytosol] + 0.024805 dATP [cytosol] + 0.025612 dCTP [cytosol] + 0.025612 dGTP [cytosol] + 0.024805 dTTP [cytosol] + 0.000223 Enterochelin [cytosol] + 0.000223 FAD [cytosol] + 0.006388 Fe2+ [cytosol] + 0.007428 Fe3+ [cytosol] + 0.255712 L-Glutamine [cytosol] + 0.255712 L-Glutamate [cytosol] + 0.595297 Glycine [cytosol] + 0.154187 Glycogen [cytosol] + 0.000223 Reduced glutathione [cytosol] + 0.209121 GTP [cytosol] + 48.7529 H2O [cytosol] + 0.000223 Heme O [cytosol] + 0.092056 L-Histidine [cytosol] + 0.282306 L-Isoleucine [cytosol] + 0.18569 potassium [cytosol] + 0.437778 L-Leucine [cytosol] + 3e-06 lipoate (protein bound) [cytosol] + 0.333448 L-Lysine [cytosol] + 3.1e-05 Malonyl-CoA [cytosol] + 0.149336 L-Methionine [cytosol] + 0.008253 magnesium [cytosol] + 0.000223 5,10-Methylenetetrahydrofolate [cytosol] + 0.000658 Mn2+ [cytosol] + 7e-06 Molybdate [cytosol] + 7e-06 molybdopterin cytosine dinucleotide [cytosol] + 7e-06 molybdopterin guanine dinucleotide [cytosol] + 0.000223 Menaquinol 8 [cytosol] + 0.001345 two linked disacharide tripeptide murein units (uncrosslinked, middle of chain) [periplasm] + 0.000605 two disacharide linked murein units, tripeptide crosslinked tetrapeptide (A2pm->D-ala) (middle of chain) [periplasm] + 0.005381 two linked disacharide tetrapeptide murein units (uncrosslinked, middle of chain) [periplasm] + 0.005448 two disacharide linked murein units, tetrapeptide corsslinked tetrapeptide (A2pm->D-ala) (middle of chain) [periplasm] + 0.000673 three disacharide linked murein units (tetrapeptide crosslinked tetrapeptide (A2pm->D-ala) & tetrapeptide corsslinked tetrapeptide (A2pm->D-ala)) (middle of chain) [periplasm] + 0.001787 NAD+ [cytosol] + 4.5e-05 NADH [cytosol] + 0.000112 NADP+ [cytosol] + 0.000335 NADPH [cytosol] + 0.012379 Ammonium [cytosol] + 0.000307 nickel [cytosol] + 0.012366 phosphatidylethanolamine (dihexadecanoyl, n-C16:0) [cytosol] + 0.031798 phosphatidylethanolamine (dihexadecanoyl, n-C16:0) [periplasm] + 0.009618 phosphatidylethanolamine (dihexadec-9enoyl, n-C16:1) [cytosol] + 0.024732 phosphatidylethanolamine (dihexadec-9enoyl, n-C16:1) [periplasm] + 0.004957 phosphatidylethanolamine (dioctadec-11-enoyl, n-C18:1) [cytosol] + 0.012747 phosphatidylethanolamine (dioctadec-11-enoyl, n-C18:1) [periplasm] + 0.005707 Phosphatidylglycerol (dihexadecanoyl, n-C16:0) [cytosol] + 0.004892 Phosphatidylglycerol (dihexadecanoyl, n-C16:0) [periplasm] + 0.004439 Phosphatidylglycerol (dihexadec-9-enoyl, n-C16:1) [cytosol] + 0.003805 Phosphatidylglycerol (dihexadec-9-enoyl, n-C16:1) [periplasm] + 0.002288 Phosphatidylglycerol (dioctadec-11-enoyl, n-C18:1) [cytosol] + 0.001961 Phosphatidylglycerol (dioctadec-11-enoyl, n-C18:1) [periplasm] + 0.180021 L-Phenylalanine [cytosol] + 0.000223 Protoheme [cytosol] + 0.214798 L-Proline [cytosol] + 0.03327 Putrescine [cytosol] + 0.000223 Pyridoxal 5'-phosphate [cytosol] + 0.000223 Ubiquinol-8 [cytosol] + 0.000223 Riboflavin [cytosol] + 0.209684 L-Serine [cytosol] + 0.000223 Siroheme [cytosol] + 0.004126 Sulfate [cytosol] + 0.006744 Spermidine [cytosol] + 9.8e-05 Succinyl-CoA [cytosol] + 0.000223 5,6,7,8-Tetrahydrofolate [cytosol] + 0.000223 Thiamine diphosphate [cytosol] + 0.246506 L-Threonine [cytosol] + 0.055234 L-Tryptophan [cytosol] + 0.133993 L-Tyrosine [cytosol] + 5.5e-05 Undecaprenyl diphosphate [cytosol] + 0.140101 UTP [cytosol] + 0.411184 L-Valine [cytosol] + 0.000324 Zinc [cytosol] → 53.95 ADP [cytosol] + 53.95 H+ [cytosol] + 53.9459 Phosphate [cytosol] + 0.749831 Diphosphate [cytosol]

8. Phosphonate hydrogenase (periplasm)
   H2O + Phosphonate → H2 + Phosphate  (periplasm)
   Genes: ECP_0442

9. superoxide dismutase, EC 1.15.1.1
   2 H+ + 2 Superoxide anion → Hydrogen peroxide + O2  (periplasm)
   Genes: ECP_1592 Closed in the default model.

10. urocanate hydratase
   H2O + Urocanate → 4-Imidazolone-5-propanoate  (cytosol) Closed in the default model.

11. Arginine deiminase
   L-Arginine + H2O → L-Citrulline + Ammonium  (cytosol)
   Genes: ECP_4500

12. flavodoxin reductase NADPH, EC 1.19.1.1, 1.19.1.
   flavodoxin-oxidized + H+ + NADPH → flavodoxin-reduced + NADP+  (cytosol)
   Genes: (ECP_0705 and ECP_4133) or (ECP_2888 and ECP_4133)

13. glutathione peroxidase
   2 Reduced glutathione + Hydrogen peroxide → Oxidized glutathione + 2 H2O  (cytosol)
   Genes: ECP_1658

14. Octadecenoyl coa cis trans isomerization
   Octadecenoyl-CoA (n-C18:1CoA) → trans-Octadec-2-enoyl-CoA  (cytosol)
   Genes: ECP_4059

15. Valine pyruvate aminotransferase
   3-Methyl-2-oxobutanoate + L-Alanine → Pyruvate + L-Valine  (cytosol)
   Genes: ECP_3676

16. E. coli biomass objective function (iJO1366) - core - with 53.95 GAM estimate
   0.000223 10-Formyltetrahydrofolate [cytosol] + 2.6e-05 [2Fe-2S] iron-sulfur cluster [cytosol] + 0.000223 2-Octaprenyl-6-hydroxyphenol [cytosol] + 0.00026 [4Fe-4S] iron-sulfur cluster [cytosol] + 0.513689 L-Alanine [cytosol] + 0.000223 S-Adenosyl-L-methionine [cytosol] + 0.295792 L-Arginine [cytosol] + 0.241055 L-Asparagine [cytosol] + 0.241055 L-Aspartate [cytosol] + 54.1248 ATP [cytosol] + 0.000122 bis-molybdopterin guanine dinucleotide [cytosol] + 2e-06 Biotin [cytosol] + 0.005205 Calcium [cytosol] + 0.005205 Chloride [cytosol] + 0.000576 CoA [cytosol] + 2.5e-05 Co2+ [cytosol] + 0.133508 CTP [cytosol] + 0.000709 Cu2+ [cytosol] + 0.09158 L-Cysteine [cytosol] + 0.026166 dATP [cytosol] + 0.027017 dCTP [cytosol] + 0.027017 dGTP [cytosol] + 0.026166 dTTP [cytosol] + 0.000223 FAD [cytosol] + 0.006715 Fe2+ [cytosol] + 0.007808 Fe3+ [cytosol] + 0.26316 L-Glutamine [cytosol] + 0.26316 L-Glutamate [cytosol] + 0.612638 Glycine [cytosol] + 0.215096 GTP [cytosol] + 48.6015 H2O [cytosol] + 0.094738 L-Histidine [cytosol] + 0.290529 L-Isoleucine [cytosol] + 0.195193 potassium [cytosol] + 0.019456 KDO(2)-lipid IV(A) [extracellular space] + 0.450531 L-Leucine [cytosol] + 0.343161 L-Lysine [cytosol] + 0.153686 L-Methionine [cytosol] + 0.008675 magnesium [cytosol] + 0.000223 5,10-Methylenetetrahydrofolate [cytosol] + 0.000691 Mn2+ [cytosol] + 7e-06 Molybdate [cytosol] + 0.013894 two disacharide linked murein units, pentapeptide crosslinked tetrapeptide (A2pm->D-ala) (middle of chain) [periplasm] + 0.001831 NAD+ [cytosol] + 0.000447 NADP+ [cytosol] + 0.013013 Ammonium [cytosol] + 0.000323 nickel [cytosol] + 0.017868 phosphatidylethanolamine (dihexadecanoyl, n-C16:0) [cytosol] + 0.045946 phosphatidylethanolamine (dihexadecanoyl, n-C16:0) [periplasm] + 0.054154 phosphatidylethanolamine (dihexadec-9enoyl, n-C16:1) [cytosol] + 0.02106 phosphatidylethanolamine (dihexadec-9enoyl, n-C16:1) [periplasm] + 0.185265 L-Phenylalanine [cytosol] + 0.000223 Protoheme [cytosol] + 0.221055 L-Proline [cytosol] + 0.000223 Pyridoxal 5'-phosphate [cytosol] + 0.000223 Riboflavin [cytosol] + 0.215792 L-Serine [cytosol] + 0.000223 Siroheme [cytosol] + 0.004338 Sulfate [cytosol] + 0.000223 5,6,7,8-Tetrahydrofolate [cytosol] + 0.000223 Thiamine diphosphate [cytosol] + 0.253687 L-Threonine [cytosol] + 0.056843 L-Tryptophan [cytosol] + 0.137896 L-Tyrosine [cytosol] + 5.5e-05 Undecaprenyl diphosphate [cytosol] + 0.144104 UTP [cytosol] + 0.423162 L-Valine [cytosol] + 0.000341 Zinc [cytosol] → 53.95 ADP [cytosol] + 53.95 H+ [cytosol] + 53.9457 Phosphate [cytosol] + 0.773903 Diphosphate [cytosol]

17. tetradecenoyl coa cis trans isomerization
   Tetradecenoyl-CoA (n-C14:1CoA) → trans-Tetradec-2-enoyl-CoA  (cytosol)
   Genes: ECP_4059

18. adenylate kinase
   ATP + dAMP ⇌ ADP + dADP  (cytosol)
   Genes: ECP_0535

19. UDP glucosamine 4 epimerase
   UDP-N-acetyl-D-glucosamine → UDP N acetyl D galactosamine  (cytosol)
   Genes: ECP_2076

20. acyl-CoA dehydrogenase (dodecanoyl-CoA)
   Dodecanoyl-CoA (n-C12:0CoA) + NAD+ → trans-Dodec-2-enoyl-CoA + H+ + NADH  (cytosol)
   Genes: ECP_0251

21. acyl-CoA dehydrogenase (decanoyl-CoA), EC 1.3.99.3
   Decanoyl-CoA (n-C10:0CoA) + NAD+ → trans-Dec-2-enoyl-CoA + H+ + NADH  (cytosol)
   Genes: ECP_0251

22. beta-fructofuranosidase
   H2O + Sucrose 6-phosphate → D-Fructose + D-Glucose 6-phosphate  (cytosol)
   Genes: ECP_2753 or ECP_2388